# Cardiolipin Biosynthesis CL(12:0/18:1(11Z)/20:1(13Z)/22:0) (PW007992)

Organism: Saccharomyces cerevisiae S288C
Source: YMDB

## Proteins
Probable 1-acyl-sn-glycerol-3-phosphate acyltransferase (SLC1, YDL052C, P33333); Glycerol-3-phosphate O-acyltransferase 1 (GPT1, YBL011W, P32784); Glycerol-3-phosphate O-acyltransferase 2 (GPT2, YKR067W, P36148); Lysophospholipid acyltransferase (ALE1, YOR175C, Q08548); CDP-diacylglycerol--glycerol-3-phosphate 3-phosphatidyltransferase (PGS1, YCL004W, P25578); Phosphatidate cytidylyltransferase (CDS1, YBR029C, P38221); Cardiolipin synthase (CRD1, YDL142C, Q07560); Lipase 5 (TGL5, YOR081C, Q12043); Lipase 4 (TGL4, YKR089C, P36165); Phosphatidylglycerophosphatase GEP4, mitochondrial (GEP4, YHR100C, P38812); Taz1p (N1NWI7); Cld1p (N1P9W4); Mitochondrial distribution and morphology protein 35 (MDM35, YKL053C-A, O60200); Mitochondrial distribution and morphology protein 10 (MDM10, YAL010C, P18409); Maintenance of mitochondrial morphology protein 1 (MMM1, YLL006W, P41800); Mitochondrial distribution and morphology protein 34 (MDM34, YGL219C, P53083); Phosphatidate cytidylyltransferase, mitochondrial (TAM41, YGR046W, P53230); Protein UPS1, mitochondrial (UPS1, YLR193C, Q05776); Lysophosphatidic acid:oleoyl-CoA acyltransferase 1 (LOA1, YPR139C, Q06508); Mitochondrial distribution and morphology protein 12 (MDM12, YOL009C, Q92328)

## Metabolites
Coenzyme A; Glycerol 3-phosphate; Pyrophosphate; LPA(16:0/0:0); Cytidine triphosphate; Palmityl-CoA; Dihydroxyacetone phosphate; Cytidine monophosphate; NADPH; NADP; hexadec-2-enoyl-CoA; palmitoyl-CoA; hydron; water; phosphate; PA(16:0/16:1(9Z)); CL(12:0/18:1(11Z)/20:1(13Z)/22:0); 1-MLCL(0:0/16:0/16:0/16:0); 2-MLCL(16:0/16:0/16:0/0:0); CDP-DG(12:0/18:1(11Z)); CDP-DG(20:1(13Z)/22:0); PA(12:0/18:1(11Z)); PGP(12:0/18:1(11Z)); PG(12:0/18:1(11Z)); Glycerone phosphate

## Reactions of these enzymes among the pathway's metabolites
1. PA(12:0/18:1(11Z)) + Hydrogen Ion + Cytidine triphosphate => Pyrophosphate + CDP-DG(12:0/18:1(11Z)); enzyme: Phosphatidate cytidylyltransferase (CDS1), Phosphatidate cytidylyltransferase, mitochondrial (TAM41)
2. CDP-DG(12:0/18:1(11Z)) + Glycerol 3-phosphate => PGP(12:0/18:1(11Z)) + Hydrogen Ion + Cytidine monophosphate; enzyme: CDP-diacylglycerol--glycerol-3-phosphate 3-phosphatidyltransferase (PGS1)
3. PGP(12:0/18:1(11Z)) + Water => Phosphate + PG(12:0/18:1(11Z)); enzyme: Phosphatidylglycerophosphatase GEP4, mitochondrial (GEP4)
4. PG(12:0/18:1(11Z)) + CDP-DG(20:1(13Z)/22:0) => Cytidine monophosphate + Hydrogen Ion + CL(12:0/18:1(11Z)/20:1(13Z)/22:0); enzyme: Cardiolipin synthase (CRD1)
5. CL(12:0/18:1(11Z)/20:1(13Z)/22:0) => 1-MLCL(0:0/16:0/16:0/16:0); enzyme: Cld1p (N1P9W4)
6. 2-MLCL(16:0/16:0/16:0/0:0) => CL(12:0/18:1(11Z)/20:1(13Z)/22:0); enzyme: Taz1p (N1NWI7)